GCA_000018045.1 (dienerlab/2026_strain_course): reductive TCA cycle II
Organism: an organism or community that the file does not name
21 reactions and 23 genes.

reaction | equation | compartment | EC | gene rule | PMID
rxn00248_c0: (S)-malate:NAD+ oxidoreductase | NAD + L-Malate <-> H+ + NADH + Oxaloacetate | cytosol | 1.1.1.37 | CP000822_1_3853 | -
rxn00259_c0: (3S)-citryl-CoA oxaloacetate-lyase (acetyl-CoA-forming) | (3S)-Citryl-CoA <-> H+ + Acetyl-CoA + Oxaloacetate | cytosol | 4.1.3.34 | CP000822_1_2099 and CP000822_1_2100 | -
rxn05938_c0: pyruvate ferredoxin oxidoreductase | H+ + CO2 + Acetyl-CoA + 2 Reducedferredoxin <-> Pyruvate + CoA + 2 Oxidizedferredoxin | cytosol | 1.2.7.1 | - | -
rxn00799_c0: (S)-malate hydro-lyase (fumarate-forming) | L-Malate <-> H2O + Fumarate | cytosol | 4.2.1.2 | CP000822_1_1350 or CP000822_1_1351 or CP000822_1_2003 or CP000822_1_3078 or CP000822_1_3122 or CP000822_1_3574 | -
rxn08527_c0: fumarate reductase | Fumarate + Menaquinol 8 -> Succinate + Menaquinone 8 | cytosol | 1.3.5.1 | (CP000822_1_172 or CP000822_1_2011 or CP000822_1_3061 or CP000822_1_3062) and CP000822_1_3063 and CP000822_1_3064 | -
rxn00285_c0: Succinate:CoA ligase (ADP-forming) | ATP + CoA + Succinate <-> Phosphate + ADP + Succinyl-CoA | cytosol | 6.2.1.5 | (CP000822_1_2006 or CP000822_1_3207) and (CP000822_1_2007 or CP000822_1_3208) | -
rxn09272_c0: fumarate reductase complex (i.e. FRD, involved in anaerobic respiration, repressed in aerobic respiration) | Succinate + Ubiquinone-8 -> Fumarate + Ubiquinol-8 | cytosol | 1.3.5.1 | (CP000822_1_172 or CP000822_1_2011 or CP000822_1_3061 or CP000822_1_3062) and CP000822_1_3063 and CP000822_1_3064 | -
rxn08528_c0: fumarate reductase | Fumarate + 2-Demethylmenaquinol 8 -> Succinate + 2-Demethylmenaquinone 8 | cytosol | 1.3.5.1 | (CP000822_1_172 or CP000822_1_2011 or CP000822_1_3061 or CP000822_1_3062) and CP000822_1_3063 and CP000822_1_3064 | -
rxn09417_c0: Succinic dehydrogenase | Succinate + Ubiquinone-6 -> Fumarate + Ubiquinol-6 | cytosol | 1.3.5.1 | (CP000822_1_172 or CP000822_1_2011 or CP000822_1_3061 or CP000822_1_3062) and CP000822_1_3063 and CP000822_1_3064 | -
rxn10619_c0: fumarate reductase | Fumarate + Menaquinol6 -> Succinate + Menaquinone6 | cytosol | 1.3.5.1 | (CP000822_1_172 or CP000822_1_2011 or CP000822_1_3061 or CP000822_1_3062) and CP000822_1_3063 and CP000822_1_3064 | -
rxn13706_c0: succinate dehydrogenase (menaquinol 7:0 proton) | Fumarate [cytosol] + mql7 [extracellular space] <-> Succinate [cytosol] + Menaquinone 7 [extracellular space] | several | 1.3.5.1 | (CP000822_1_172 or CP000822_1_2011 or CP000822_1_3061 or CP000822_1_3062) and CP000822_1_3063 and CP000822_1_3064 | -
rxn13707_c0: succinate dehydrogenase (methylmenaquinol 7: 0proton) | Fumarate [cytosol] + methymenaquinol 7 [extracellular space] -> Succinate [cytosol] + methylmenaquinone 7 [extracellular space] | several | 1.3.5.1 | (CP000822_1_172 or CP000822_1_2011 or CP000822_1_3061 or CP000822_1_3062) and CP000822_1_3063 and CP000822_1_3064 | -
rxn00973_c0: citrate hydroxymutase | Citrate <-> Isocitrate | cytosol | 4.2.1.3 | CP000822_1_1133 or CP000822_1_1956 or CP000822_1_2347 or CP000822_1_2705 | -
rxn01388_c0: isocitrate hydro-lyase (cis-aconitate-forming) | Isocitrate <-> H2O + cis-Aconitate | cytosol | 4.2.1.3 | CP000822_1_1133 or CP000822_1_1956 or CP000822_1_2347 or CP000822_1_2705 | -
rxn00974_c0: citrate hydro-lyase (cis-aconitate-forming) | Citrate <-> H2O + cis-Aconitate | cytosol | 4.2.1.3 | CP000822_1_1133 or CP000822_1_1956 or CP000822_1_2347 or CP000822_1_2705 | -
rxn15280_c0: isocitrate hydro-lyase (cis-aconitate-forming) | D-threo-Isocitric acid <-> H2O + cis-Aconitate | cytosol | 4.2.1.3 | CP000822_1_1133 or CP000822_1_1956 or CP000822_1_2347 or CP000822_1_2705 | -
rxn15281_c0: isocitrate hydro-lyase (cis-aconitate-forming) | D-erythro-Isocitric acid <-> H2O + cis-Aconitate | cytosol | 4.2.1.3 | CP000822_1_1133 or CP000822_1_1956 or CP000822_1_2347 or CP000822_1_2705 | -
rxn01731_c0: Itaconate:CoA ligase (ADP-forming) | H+ + ATP + CoA + Itaconate <-> Phosphate + ADP + Itaconyl-CoA | cytosol | 6.2.1.5 | (CP000822_1_2006 or CP000822_1_3207) and (CP000822_1_2007 or CP000822_1_3208) | -
rxn02459_c0: 3-(3,5-Diiodo-4-hydroxyphenyl)lactate:NAD+ oxidoreductase | NAD + 3-(3,5-Diiodo-4-hydroxyphenyl)lactate <-> H+ + NADH + 3,5-Diiodo-4-hydroxyphenylpyruvate | cytosol | 1.1.1.37 | CP000822_1_3853 | -
rxn15171_c0: citrate hydroxymutase | Citrate <-> D-threo-Isocitric acid | cytosol | 4.2.1.3 | CP000822_1_1133 or CP000822_1_1956 or CP000822_1_2347 or CP000822_1_2705 | -
rxn15172_c0: citrate hydroxymutase | Citrate <-> D-erythro-Isocitric acid | cytosol | 4.2.1.3 | CP000822_1_1133 or CP000822_1_1956 or CP000822_1_2347 or CP000822_1_2705 | -